Cardiolipin Biosynthesis CL(8:0/13:0/i-15:0/a-25:0) (SMP0227801)

Organism: Homo sapiens
Category: Metabolite Pathway / Metabolic

Summary:
Cardiolipin (CL) is an important component of the inner mitochondrial membrane where it constitutes about 20% of the total lipid composition. It is essential for the optimal function of numerous enzymes that are involved in mitochondrial energy metabolism (Wikipedia). Cardiolipin biosynthesis occurs mainly in the mitochondria, but there also exists an alternative synthesis route for CDP-diacylglycerol that takes place in the endoplasmic reticulum. This second route may supplement this pathway. All membrane-localized enzymes are coloured dark green in the image. First, dihydroxyacetone phosphate (or glycerone phosphate) from glycolysis is used by the cytosolic enzyme glycerol-3-phosphate dehydrogenase [NAD(+)] to synthesize sn-glycerol 3-phosphate. Second, the mitochondrial outer membrane enzyme glycerol-3-phosphate acyltransferase esterifies an acyl-group to the sn-1 position of sn-glycerol 3-phosphate to form 1-acyl-sn-glycerol 3-phosphate (lysophosphatidic acid or LPA). Third, the enzyme 1-acyl-sn-glycerol-3-phosphate acyltransferase converts LPA into phosphatidic acid (PA or 1,2-diacyl-sn-glycerol 3-phosphate) by esterifying an acyl-group to the sn-2 position of the glycerol backbone. PA is then transferred to the inner mitochondrial membrane to continue cardiolipin synthesis. Fourth, magnesium-dependent phosphatidate cytidylyltransferase catalyzes the conversion of PA into CDP-diacylglycerol. Fifth, CDP-diacylglycerol--glycerol-3-phosphate 3-phosphatidyltransferase synthesizes phosphatidylglycerophosphate (PGP). Sixth, phosphatidylglycerophosphatase and protein-tyrosine phosphatase dephosphorylates PGP to form phosphatidylglycerol (PG). Last, cardiolipin synthase catalyzes the synthesis of cardiolipin by transferring a phosphatidyl group from a second CDP-diacylglycerol to PG. It requires a divalent metal cation cofactor.

Reactions among these elements:
1. Dihydroxyacetone phosphate + NADH => Glycerol 3-phosphate + NAD; catalysed by Glycerol-3-phosphate dehydrogenase [NAD(+)], cytoplasmic (GPD1)
2. Octanoyl-CoA + Glycerol 3-phosphate => Coenzyme A + LysoPA(8:0/0:0); catalysed by Glycerol-3-phosphate acyltransferase (GPAM)
3. LysoPA(8:0/0:0) + Tridecanoyl-CoA => Coenzyme A + PA(8:0/13:0); catalysed by 1-Acyl-sn-glycerol-3-phosphate acyltransferase epsilon

Proteins:
Glycerol-3-phosphate dehydrogenase [NAD(+)], cytoplasmic (GPD1, P21695); 1-Acyl-sn-glycerol-3-phosphate acyltransferase epsilon (AGPAT5, Q9NUQ2); Phosphatidate cytidylyltransferase 2 (CDS2, O95674); CDP-diacylglycerol--glycerol-3-phosphate 3-phosphatidyltransferase, mitochondrial (PGS1, Q32NB8); Phosphatidylglycerophosphatase and protein-tyrosine phosphatase 1 (PTPMT1, Q8WUK0); Cardiolipin synthase (CRLS1, Q9UJA2); Glycerol-3-phosphate acyltransferase

Genes in the diagram:
GPAM

Metabolites:
CDP-DG(i-15:0/a-25:0); Coenzyme A; Cytidine monophosphate; Cytidine triphosphate; Dihydroxyacetone phosphate; Glycerol 3-phosphate; Hydrogen Ion; LysoPA(8:0/0:0); NAD; NADH; Octanoyl-CoA; PA(8:0/13:0); PG(16:0/16:0); Phosphate; Pyrophosphate; Tridecanoyl-CoA; Water

References:
PMID 16678169, PMID 21173190, PMID 22409430, PMID 18238778, PMID 16460752, PMID 24549054, PMID 7772607, PMID 14702039, PMID 17974005